KBase model GCF_000959725.1: Tryptophan metabolism
Organism: Burkholderia gladioli
4 reactions and 7 genes.
The model file names no subsystems; reactions are grouped by the subsystem or pathway that their identifiers have in BiGG, VMH, KEGG or MetaCyc, so a group may be only a fragment of its pathway.

1. 3-Hydroxy-L-kynurenine hydrolase (rxn01930_c0), EC 3.7.1.3
   H2O + 3-Hydroxy-L-kynurenine → L-Alanine + H+ + 3-Hydroxyanthranilate  (cytosol)
   Genes: BM43_RS20670

2. Indole-3-acetamide amidohydrolase (rxn02222_c0), EC 3.5.1.4
   H2O + Indole-3-acetamide → NH3 + Indoleacetate  (cytosol)
   Genes: BM43_RS03585 and BM43_RS17515 and BM43_RS07055

3. L-tryptophan:oxygen 2,3-oxidoreductase (decyclizing) (rxn00478_c0), EC 1.13.11.11, 1.13.11.52
   O2 + L-Tryptophan → N-Formylkynurenine  (cytosol)
   Genes: BM43_RS20675

4. N-Formyl-L-kynurenine amidohydrolase (rxn01437_c0), EC 3.5.1.9
   H2O + N-Formylkynurenine ⇌ Formate + H+ + L-Kynurenine  (cytosol)
   Genes: BM43_RS20665 and BM43_RS34980

Genes: BM43_RS20670, BM43_RS20665, BM43_RS34980, BM43_RS03585, BM43_RS17515, BM43_RS07055, BM43_RS20675